Cardiolipin Biosynthesis CL(14:0/a-15:0/i-16:0/a-21:0) (SMP0277012)

Organism: Mus musculus
Category: Metabolite Pathway / Metabolic

Summary:
Cardiolipin (CL) is an important component of the inner mitochondrial membrane where it constitutes about 20% of the total lipid composition. It is essential for the optimal function of numerous enzymes that are involved in mitochondrial energy metabolism (Wikipedia). Cardiolipin biosynthesis occurs mainly in the mitochondria, but there also exists an alternative synthesis route for CDP-diacylglycerol that takes place in the endoplasmic reticulum. This second route may supplement this pathway. All membrane-localized enzymes are coloured dark green in the image. First, dihydroxyacetone phosphate (or glycerone phosphate) from glycolysis is used by the cytosolic enzyme glycerol-3-phosphate dehydrogenase [NAD(+)] to synthesize sn-glycerol 3-phosphate. Second, the mitochondrial outer membrane enzyme glycerol-3-phosphate acyltransferase esterifies an acyl-group to the sn-1 position of sn-glycerol 3-phosphate to form 1-acyl-sn-glycerol 3-phosphate (lysophosphatidic acid or LPA). Third, the enzyme 1-acyl-sn-glycerol-3-phosphate acyltransferase converts LPA into phosphatidic acid (PA or 1,2-diacyl-sn-glycerol 3-phosphate) by esterifying an acyl-group to the sn-2 position of the glycerol backbone. PA is then transferred to the inner mitochondrial membrane to continue cardiolipin synthesis. Fourth, magnesium-dependent phosphatidate cytidylyltransferase catalyzes the conversion of PA into CDP-diacylglycerol. Fifth, CDP-diacylglycerol--glycerol-3-phosphate 3-phosphatidyltransferase synthesizes phosphatidylglycerophosphate (PGP). Sixth, phosphatidylglycerophosphatase and protein-tyrosine phosphatase dephosphorylates PGP to form phosphatidylglycerol (PG). Last, cardiolipin synthase catalyzes the synthesis of cardiolipin by transferring a phosphatidyl group from a second CDP-diacylglycerol to PG. It requires a divalent metal cation cofactor.

References:
PMID 3027100, PMID 3755721, PMID 3015943, PMID 1721057, PMID 16682971, PMID 16141072